One subsystem of YL58 (AGStecher/OMM12-Resource), a genome-scale metabolic model of Blautia producta: 7 reactions and 1 gene.

- H2O + Retinol palmitate <-> H+ + Palmitate + Retinol in the cytosol. Retinyl-palmitate palmitohydrolase (EC 3.1.1.1), encoded by QQQ93434_1.
- H2O + Cocaine <-> H+ + Benzoate + Methyl ecgonine in the cytosol. cocaine benzoylhydrolase (EC 3.1.1.1), encoded by QQQ93434_1.
- H2O + Lidocaine <-> H+ + 2,6-DMA + N,N-Diethylglycine in the cytosol. Lidocaine amidohydrolase (EC 3.1.1.1), encoded by QQQ93434_1.
- H2O + Monoethylglycinexylidide <-> H+ + 2,6-DMA + N-Ethylglycine in the cytosol. Monoethylglycinexylidide amidohydrolase (EC 3.1.1.1), encoded by QQQ93434_1.
- H2O + Capecitabine -> CO2 + 5'-Deoxy-5-fluorocytidine + 1-Pentanol in the cytosol. capecitabine hydrolase (EC 3.1.1.1), encoded by QQQ93434_1.
- H2O + Irinotecan <-> H+ + SN-38 + 1,4'-Bipiperidine-1'-carboxylic acid in the cytosol. rxn12028 (EC 3.1.1.1), encoded by QQQ93434_1.
- H2O + NPC <-> H+ + SN-38 + 4-Amino-1-piperidinecarboxylic acid in the cytosol. rxn12030 (EC 3.1.1.1), encoded by QQQ93434_1.

Subsystem: retinol biosynthesis